One subsystem of Draft_meliloti_refined_model (diCenzo-GC/Tn-Core), a genome-scale metabolic model of an organism or community that the file does not name: 7 reactions and 12 genes.
The model file names no subsystems; reactions are grouped by the subsystem or pathway that their identifiers have in BiGG, VMH, KEGG or MetaCyc, so a group may be only a fragment of its pathway.

- H+ + H2O + 2-Phenylacetamide <-> NH3 + PACT in the cytosol. 2-phenylacetamide amidohydrolase (EC 3.5.1.4), encoded by smc01962 or smc02442. PROTEIN_ASSOCIATION:(smc01962 or smc02442)
- H2O + NAD + alpha-Tolualdehyde <-> H+ + NADH + PACT in the cytosol. Phenylacetaldehyde:NAD+ oxidoreductase (EC 1.2.1.39, 1.2.1.5), encoded by sma1415. PROTEIN_ASSOCIATION:sma1415
- H+ + L-Phenylalanine -> CO2 + Phenethylamine in the cytosol. L phenylalanine carboxy lyase phenylethylamine forming (EC 4.1.1.28, 4.1.1.53), encoded by smb21414. PROTEIN_ASSOCIATION:smb21414
- 4 H+ + NAD + (3S)-3-Hydroxyadipyl-CoA <-> NADH + 3-Oxoadipyl-CoA in the cytosol. (S)-3-hydroxyacyl-CoA:NAD+ oxidoreductase (EC 1.1.1.157, 1.1.1.35), encoded by (smc02227 and (smc01638 or sma1452 or smc02227)) or (sma1452 or smc02227 or smc01638). PROTEIN_ASSOCIATION:((smc02227 and (smc01638 or sma1452 or smc02227)) or (sma1452 or smc02227 or smc01638))
- L-Phenylalanine <-> NH3 + (E)-Cinnamate in the cytosol. L phenylalanine ammonia lyase trans cinnamate forming (EC 4.3.1.24, 4.3.1.25, 4.3.1.5), encoded by smc00669 or smb21165. PROTEIN_ASSOCIATION:(smc00669 or smb21165)
- 2-Oxoglutarate + L-Phenylalanine <-> L-Glutamate + Phenylpyruvate in the cytosol. L-Phenylalanine:2-oxoglutarate aminotransferase (EC 2.6.1.1, 2.6.1.5, 2.6.1.57), encoded by (smc00710) and smc00710. PROTEIN_ASSOCIATION:(smc00387 or ((smc03885 or smc00710) and smc00710))
- O2 + Phenylpyruvate -> CO2 + 2-Hydroxyphenylacetate in the cytosol. Phenylpyruvate:oxygen oxidoreductase (hydroxylating,decarboxylating) (EC 1.13.11.27), encoded by (smc03211 or smb20581) or (smc03211 or smb20581). PROTEIN_ASSOCIATION:((smc03211 or smb20581) or (smc03211 or smb20581))

Genes: smc01962, smc02442, smc03211, smb20581, smb21414, smc02227, smc01638, sma1452, sma1415, smc00669, smb21165, smc00710

Subsystem: Phenylalanine metabolism